Cofactor and Prosthetic Group Biosynthesis in an organism or community that the file does not name
Subsystem of iPiccel954 (pnnl/p_celeri_GEM), a genome-scale metabolic model of an organism or community that the file does not name. It holds 62 reactions and 45 genes.

1. ferrocytochrome c recycle, chloroplast
   2 Ferrocytochrome c + NAD+ -> 2 Ferricytochrome c + NADH  (chloroplast)

2. 10-Formyltetrahydrofolate:L-glutamate ligase (ADP-forming), EC 6.3.2.17
   10-Formyltetrahydrofolate + ATP + L-Glutamate -> 10-Formyltetrahydrofolyl L-glutamate + ADP + 2 H+ + Phosphate  (mitochondrion)
   Genes: GENE4064403 or GENE4062093 or GENE4064403 or GENE4062093

3. chorismate:L-glutamine_aminotransferase, EC 2.6.1.85
   chorismate + L-Glutamine -> 4-Amino-4-deoxychorismate + L-Glutamate  (cytosol)
   Genes: (GENE4063743 or GENE4067248) and (GENE4067248 or GENE4066607 or GENE4063743)

4. 4-amino-4-deoxychorismate_pyruvate-lyase, EC 4.1.3.38
   4-Amino-4-deoxychorismate -> 4-Aminobenzoate + Pyruvate  (cytosol)
   Genes: GENE4068914

5. 2-Amino-4-hydroxy-6-hydroxymethyl-7,8-dihydropteridine:4-aminobenzoate_2-amino-4-hydroxydihydropteridine-6-methenyltransferase
   2-Amino-4-hydroxy-6-hydroxymethyl-7,8-dihydropteridine + 4-Aminobenzoate -> Dihydropteroate + H2O  (cytosol)
   Genes: GENE4064867

6. 7,8-dihydropteroate:L-glutamate ligase (ADP-forming), EC 6.3.2.12, 6.3.2.17
   ATP + Dihydropteroate + L-Glutamate -> ADP + 7,8-Dihydrofolate + Phosphate  (cytosol)
   Genes: GENE4062093 or GENE4064403

7. Dihydrofolate reductase (NAD+), EC 1.5.1.3
   7,8-Dihydrofolate + NADH -> NAD+ + 5,6,7,8-Tetrahydrofolate  (cytosol)
   Genes: GENE4063768

8. Dihydrofolate reductase (NADP+), EC 1.5.1.3
   7,8-Dihydrofolate + NADPH -> NADP+ + 5,6,7,8-Tetrahydrofolate  (cytosol)
   Genes: GENE4063768

9. 2-Amino-4-hydroxy-6-hydroxymethyl-7,8-dihydropteridine-diphosphate:4-aminobenzoate_2-amino-4-hydroxydihydropteridine-6-methenyltransferase, EC 2.5.1.15
   2-Amino-7,8-dihydro-4-hydroxy-6-(diphosphooxymethyl)pteridine + 4-Aminobenzoate -> Dihydropteroate + Diphosphate  (cytosol)
   Genes: GENE4064867

10. 10-Formyltetrahydrofolate:L-glutamate ligase (ADP-forming), EC 6.3.2.17
   10-Formyltetrahydrofolate + ATP + L-Glutamate -> 10-Formyltetrahydrofolyl L-glutamate + ADP + 2 H+ + Phosphate  (cytosol)
   Genes: GENE4062093 or GENE4064403

11. Dihydrofolate:NAD+_oxidoreductase, EC 1.5.1.3
   Folate + NADH -> 7,8-Dihydrofolate + NAD+  (cytosol)
   Genes: GENE4063768

12. GTP_7,8-8,9-dihydrolase, EC 3.5.4.16
   GTP + H2O -> 2-Amino-4-hydroxy-6-(erythro-1,2,3-trihydroxypropyl)dihydropteridinetriphosphate + Formate  (cytosol)
   Genes: GENE4068890

13. Dihydroneopterin triphosphate pyrophosphatase, EC 3.6.1.67
   2-Amino-4-hydroxy-6-(erythro-1,2,3-trihydroxypropyl)dihydropteridinetriphosphate + H2O -> Dihydroneopterin phosphate + Diphosphate  (cytosol)
   Genes: GENE4064810

14. Dihydroneopterin monophosphate dephosphorylase, EC 3.6.1.-
   Dihydroneopterin phosphate + H2O -> 2-Amino-4-hydroxy-6-(D-erythro-1,2,3-trihydroxypropyl)-7,8-dihydropteridine + Phosphate  (cytosol)
   Genes: GENE4064810

15. 2-Amino-4-hydroxy-6-(D-erythro-1,2,3-trihydroxypropyl)-7,8-dihydropteridine_glycolaldehyde-lyase
   2-Amino-4-hydroxy-6-(D-erythro-1,2,3-trihydroxypropyl)-7,8-dihydropteridine <-> 2-Amino-4-hydroxy-6-hydroxymethyl-7,8-dihydropteridine + Glycolaldehyde  (cytosol)
   Genes: GENE4067695

16. ATP:2-amino-4-hydroxy-6-hydroxymethyl-7,8-dihydropteridine_6'-pyrophosphotransferase
   2-Amino-4-hydroxy-6-hydroxymethyl-7,8-dihydropteridine + ATP -> 2-Amino-7,8-dihydro-4-hydroxy-6-(diphosphooxymethyl)pteridine + AMP  (cytosol)
   Genes: GENE4068890

17. dimethylbenzimidazole-riboflavin_conversion
   5,6-Dimethylbenzimidazole + H2O + Ammonium + Nicotinate D-ribonucleotide + 3 O2 <-> 3 Formate + Phosphate + Riboflavin  (cytosol)

18. 5,6,7,8-Tetrahydrofolate:NAD+_oxidoreductase, EC 1.5.1.3
   Folate + 2 NADH -> 2 NAD+ + 5,6,7,8-Tetrahydrofolate  (cytosol)
   Genes: GENE4063768

19. 5,6,7,8-Tetrahydrofolate:NADP+_oxidoreductase, EC 1.5.1.3
   Folate + 2 NADPH -> 2 NADP+ + 5,6,7,8-Tetrahydrofolate  (cytosol)
   Genes: GENE4063768

20. ATP:NAD+_2'-phosphotransferase, EC 2.7.1.23
   ATP + NAD+ -> ADP + NADP+  (cytosol)
   Genes: GENE4066228 or GENE4062478 or GENE4062478 or GENE4066228 or GENE4062478 or GENE4066228

21. deamido-NAD+:L-glutamine amido-ligase (AMP-forming), EC 6.3.5.1
   ATP + Deamino-NAD+ + L-Glutamine + H2O -> AMP + L-Glutamate + NAD+ + Diphosphate  (cytosol)
   Genes: GENE4068998

22. deamido-NAD+:L-glutamine amido-ligase (AMP-forming), chloroplast, EC 6.3.5.1
   ATP + Deamino-NAD+ + L-Glutamine + H2O -> AMP + L-Glutamate + NAD+ + Diphosphate  (chloroplast)
   Genes: GENE4068998

23. NADP+_2'-phosphohydrolase, EC 3.1.3.-, 3.1.3.1, 3.1.3.2
   NAD+ + Phosphate -> H2O + NADP+  (cytosol)

24. NAD synthase (nh3), EC 6.3.1.5, 6.3.5.1
   ATP + Deamino-NAD+ + Ammonium -> AMP + NAD+ + Diphosphate  (cytosol)
   Genes: GENE4068998

25. nicotinamide_phosphoribosyltransferase, EC 2.4.2.12
   NMN + Diphosphate <-> Nicotinamide + 5-Phospho-alpha-D-ribose 1-diphosphate  (cytosol)
   Genes: GENE4063100

26. nicotinamide ribonucleotide phosphohydrolase, EC 3.1.3.-, 3.1.3.5
   H2O + NMN -> Phosphate + N-Ribosylnicotinamide  (cytosol)
   Genes: GENE4067392 or GENE4063822 or GENE4067392 or GENE4063822 or GENE4067392 or GENE4063822

27. NADPH:NAD+_oxidoreductase, EC 1.6.1.1, 1.6.1.2, 1.6.1.3
   NAD+ + NADPH -> NADH + NADP+  (mitochondrion)

28. Folate_reductase, EC 1.5.1.3
   Folate + NADPH -> 7,8-Dihydrofolate + NADP+  (cytosol)
   Genes: GENE4063768

29. 5-Formiminotetrahydrofolate ammonia-lyase (cyclizing), EC 4.3.1.4
   5,10-Methenyltetrahydrofolate + Ammonium -> 5-Formiminotetrahydrofolate  (cytosol)
   Genes: GENE4065955

30. 5-Formyltetrahydrofolate cyclo-ligase (ADP-forming), EC 6.3.3.2
   5-Formyltetrahydrofolate + ATP -> ADP + 5,10-Methenyltetrahydrofolate + Phosphate  (mitochondrion)
   Genes: GENE4062763

31. 5,10-Methylenetetrahydrofolate:dUMP_C-methyltransferase, EC 2.1.1.45
   dUMP + 5,10-Methylenetetrahydrofolate -> 7,8-Dihydrofolate + dTMP  (cytosol)
   Genes: GENE4063768

32. 5,10-Methenyltetrahydrofolate_aminomethyltransferase, EC 2.1.2.10
   5-Formyltetrahydrofolate -> H2O + 5,10-Methenyltetrahydrofolate  (mitochondrion)
   Genes: (GENE4067145 or GENE4062072) and (GENE4063287 or GENE4068989)

33. 5-methyltetrahydrofolate:NAD+_oxidoreductase, EC 1.5.1.20
   5,10-Methylenetetrahydrofolate + NADH -> 5-Methyltetrahydrofolate + NAD+  (mitochondrion)
   Genes: GENE4062937

34. 5-Methyltetrahydrofolate:L-homocysteine_S-methyltransferase, EC 2.1.1.13
   5-Methyltetrahydrofolate + L-Homocysteine <-> L-Methionine + 5,6,7,8-Tetrahydrofolate  (mitochondrion)
   Genes: GENE4066392

35. N2-Formyl-N1-(5-phospho-D-ribosyl)glycinamide formyltransferase, mitochondria, EC 2.1.2.2
   N2-Formyl-N1-(5-phospho-D-ribosyl)glycinamide + 5,6,7,8-Tetrahydrofolate -> N1-(5-Phospho-D-ribosyl)glycinamide + H2O + 5,10-Methenyltetrahydrofolate  (mitochondrion)
   Genes: GENE4063199 or GENE4068263

36. 10-Formyltetrahydrofolate:5'-phosphoribosylglycinamide formyltransferase, mitochondria, EC 2.1.2.2
   10-Formyltetrahydrofolate + N1-(5-Phospho-D-ribosyl)glycinamide -> N2-Formyl-N1-(5-phospho-D-ribosyl)glycinamide + 5,6,7,8-Tetrahydrofolate  (mitochondrion)
   Genes: GENE4063199 or GENE4068263

37. 5-methyltetrahydrofolate:NADP+_oxidoreductase
   5,10-Methylenetetrahydrofolate + NADPH -> 5-Methyltetrahydrofolate + NADP+  (mitochondrion)

38. alpha-ribazole_synthase, EC 3.1.3.73
   N1-(5-Phospho-alpha-D-ribosyl)-5,6-dimethylbenzimidazole + H2O -> Phosphate + N1-(alpha-D-ribosyl)-5,6-dimethylbenzimidazole  (cytosol)

39. GTP 7,8-8,9-dihydrolase (diphosphate-forming)
   GTP + 3 H2O -> 2,5-Diamino-6-hydroxy-4-(5'-phosphoribosylamino)-pyrimidine + Formate + Diphosphate  (chloroplast)
   Genes: GENE4062148 or GENE4068450 or GENE4068450

40. 2,5-Diamino-6-hydroxy-4-(5-phosphoribosylamino)-pyrimidine_2-aminohydrolase
   2,5-Diamino-6-hydroxy-4-(5'-phosphoribosylamino)-pyrimidine + H2O -> 5-Amino-6-(5'-phosphoribosylamino)uracil + Ammonium  (chloroplast)
   Genes: GENE4067715

41. 5-amino-6-(5-phosphoribitylamino)uracil:NADP+_1'-oxidoreductase, EC 1.1.1.193
   5-Amino-6-(5'-phosphoribosylamino)uracil + NADPH -> 5-Amino-6-(5'-phosphoribitylamino)uracil + NADP+  (chloroplast)
   Genes: GENE4068743

42. 5-Amino-6-(1-D-ribitylamino)uracil_synthase, EC 3.1.3.-, 3.1.3.104
   5-Amino-6-(5'-phosphoribitylamino)uracil + H2O -> 4-(1-D-Ribitylamino)-5-aminouracil + Phosphate  (chloroplast)

43. 6,7-Dimethyl-8-(1-D-ribityl)lumazine:6,7-dimethyl-8-(1-D-ribityl) lumazine 2,3-butanediyltransferase, EC 2.5.1.78, 2.5.1.9
   4-(1-D-Ribitylamino)-5-aminouracil + 3,4-dihydroxy-2-butanone 4-phosphate -> 6,7-Dimethyl-8-(1-D-ribityl)lumazine + 2 H2O + Phosphate  (chloroplast)
   Genes: GENE4064833

44. riboflavin_synthase, EC 2.5.1.9
   2 6,7-Dimethyl-8-(1-D-ribityl)lumazine -> 4-(1-D-Ribitylamino)-5-aminouracil + Riboflavin  (chloroplast)
   Genes: GENE4063132

45. D-ribulose 5-phosphate formate-lyase
   alpha-D-Ribose 5-phosphate -> 3,4-dihydroxy-2-butanone 4-phosphate + Formate  (chloroplast)
   Genes: GENE4062148

46. Pyridoxine 5-phosphate:oxygen oxidoreductase, EC 1.4.3.5
   O2 + Pyridoxine phosphate -> Hydrogen peroxide + Pyridoxal phosphate  (cytosol)
   Genes: GENE4064990 or GENE4062242

47. Pyridoxamine-5'-phosphate:oxygen oxidoreductase (deaminating), EC 1.4.3.5
   H2O + O2 + Pyridoxamine phosphate -> Hydrogen peroxide + Ammonium + Pyridoxal phosphate  (cytosol)
   Genes: GENE4064990 or GENE4062242

48. Pyridoxamine:oxygen oxidoreductase (deaminating), EC 1.4.3.5
   H2O + O2 + Pyridoxamine -> Hydrogen peroxide + Ammonium + Pyridoxal  (cytosol)
   Genes: GENE4064990 or GENE4062242

49. Pyridoxal:oxygen_4-oxidoreductase, EC 1.2.3.8
   H2O + O2 + Pyridoxal -> 4-Pyridoxate + Hydrogen peroxide  (cytosol)
   Genes: GENE4065724 or GENE4065724

50. Pyridoxine:NADP+_4-oxidoreductase, EC 1.1.1.65
   NADPH + Pyridoxal -> NADP+ + Pyridoxine  (cytosol)
   Genes: GENE4066946 or GENE4064446

51. Pyridoxine:oxygen oxidoreductase (deaminating), EC 1.1.3.12, 1.4.3.5
   O2 + Pyridoxine -> Hydrogen peroxide + Pyridoxal  (cytosol)
   Genes: GENE4064990 or GENE4062242

52. Pyridoxal 5-phosphate synthase, EC 4.3.3.6
   D-glyceraldehyde 3-phosphate + L-Glutamine + D-Ribulose 5-phosphate -> L-Glutamate + 3 H2O + Phosphate + Pyridoxal phosphate  (cytosol)
   Genes: GENE4062909 and GENE4068975

53. Methenyltetrahydrofolate_cyclohydrolase, EC 1.5.1.15, 3.5.4.9
   H2O + 5,10-Methenyltetrahydrofolate -> 10-Formyltetrahydrofolate  (cytosol)

54. 10-formyltetrahydrofolate:NADP+_oxidoreductase, EC 1.5.1.6
   10-Formyltetrahydrofolate + H2O + NADP+ -> CO2 + NADPH + 5,6,7,8-Tetrahydrofolate  (cytosol)
   Genes: GENE4064502 or GENE4063301 or GENE4068543 or GENE4063811

55. N2-Formyl-N1-(5-phospho-D-ribosyl)glycinamide formyltransferase, chloroplast, EC 2.1.2.2
   N2-Formyl-N1-(5-phospho-D-ribosyl)glycinamide + 5,6,7,8-Tetrahydrofolate -> N1-(5-Phospho-D-ribosyl)glycinamide + H2O + 5,10-Methenyltetrahydrofolate  (chloroplast)
   Genes: GENE4063199 or GENE4065909

56. 10-Formyltetrahydrofolate:5'-phosphoribosylglycinamide formyltransferase, chloroplast, EC 2.1.2.2
   10-Formyltetrahydrofolate + N1-(5-Phospho-D-ribosyl)glycinamide -> N2-Formyl-N1-(5-phospho-D-ribosyl)glycinamide + 5,6,7,8-Tetrahydrofolate  (chloroplast)
   Genes: GENE4063199 or GENE4065909

57. phosphomethylpyrimidine_kinase
   4-Amino-2-methyl-5-phosphomethylpyrimidine + ATP -> 2-Methyl-4-amino-5-hydroxymethylpyrimidine diphosphate + ADP  (chloroplast)

58. thiamine-phosphate diphosphorylase (4-Methyl-5-(2-phosphoethyl)thiazole using)
   2-Methyl-4-amino-5-hydroxymethylpyrimidine diphosphate + 4-Methyl-5-(2-phosphoethyl)-thiazole -> Diphosphate + Thiamin monophosphate  (chloroplast)

59. thiamin_phosphatase
   H2O + Thiamin monophosphate -> Phosphate + Thiamin  (chloroplast)

60. thiaminase
   H2O + Thiamin -> 4-Amino-5-hydroxymethyl-2-methylpyrimidine + 4-Methyl-5-(2-hydroxyethyl)-thiazole  (chloroplast)

61. hydroxymethylpyrimidine kinase (ATP)
   4-Amino-5-hydroxymethyl-2-methylpyrimidine + ATP -> 4-Amino-2-methyl-5-phosphomethylpyrimidine + ADP  (chloroplast)

62. hydroxyethylthiazole_kinase
   4-Methyl-5-(2-hydroxyethyl)-thiazole + ATP -> 4-Methyl-5-(2-phosphoethyl)-thiazole + ADP  (chloroplast)

Genes: GENE4062093, GENE4064403, GENE4068914, GENE4063743, GENE4067248, GENE4066607, GENE4063768, GENE4067695, GENE4064867, GENE4064810, GENE4068890, GENE4066228, GENE4062478, GENE4068998, GENE4063100, GENE4067392, GENE4063822, GENE4063199, GENE4065909, GENE4068263, GENE4065955, GENE4062763, GENE4064502, GENE4063301, GENE4068543, GENE4063811, GENE4066392, GENE4067145, GENE4062072, GENE4063287, GENE4068989, GENE4062937, GENE4068743, GENE4067715, GENE4064833, GENE4062148, GENE4068450, GENE4063132, GENE4064990, GENE4062242, GENE4065724, GENE4066946, GENE4064446, GENE4062909, GENE4068975